One subsystem of Clostridium difficile 630 (csbl/Jenior_CdifficileGENRE_2021), a genome-scale metabolic model of Clostridioides difficile 630: 6 reactions and 11 genes.
The model file names no subsystems; reactions are grouped by the subsystem or pathway that their identifiers have in BiGG, VMH, KEGG or MetaCyc, so a group may be only a fragment of its pathway.

1. acetaldehyde:NAD+ oxidoreductase (CoA-acetylating), EC 1.2.1.10
   NAD + CoA + Acetaldehyde <=> NADH + Acetyl-CoA + H+  (cytosol)
   Genes: 272563_._8_._peg_._2013 or 272563_._8_._peg_._3111 or 272563_._8_._peg_._354

2. 2-Hydroxy-6-oxonona-2,4-diene-1,9-dioate succinylhydrolase, EC 3.7.1.-, 3.7.1.14
   H2O + 2-Hydroxy-6-oxonona-2,4-diene-1,9-dioate => Succinate + H+ + Oxopent-4-enoate  (cytosol)
   Genes: 272563_._8_._peg_._3588

3. 2-hydroxy-6-ketononotrienedioate hydrolase, EC 3.7.1.-, 3.7.1.14
   H2O + 2-Hydroxy-6-ketononatrienedioate => H+ + Fumarate + Oxopent-4-enoate  (cytosol)
   Genes: 272563_._8_._peg_._3588

4. L-Phenylalanine:2-oxoglutarate aminotransferase, EC 2.6.1.1, 2.6.1.5, 2.6.1.57
   2-Oxoglutarate + L-Phenylalanine <=> L-Glutamate + Phenylpyruvate  (cytosol)
   Genes: (272563_._8_._peg_._2499 or 272563_._8_._peg_._2955) or ((272563_._8_._peg_._2315 or 272563_._8_._peg_._2624) and 272563_._8_._peg_._1625)

5. L-phenylalanine aminotransferase, EC 2.6.1.1, 2.6.1.5, 2.6.1.57
   2-Oxoglutarate + L-Phenylalanine <=> L-Glutamate + Phenylpyruvate  (cytosol)
   Genes: SAMEA3375161_04237

6. Phenylpropanoate:NAD+ delta2-oxidoreductase, EC 1.3.1.31
   NADH + H+ + Cinnamic acid => NAD + Phenylpropanoate  (cytosol)
   Genes: EC_1_14_12_19

Subsystem: Phenylalanine metabolism